One subsystem of KBase model GCF_000376585.1, a genome-scale metabolic model of Wolbachia endosymbiont of Drosophila simulans wNo: 15 reactions and 12 genes.
The model file names no subsystems; reactions are grouped by the subsystem or pathway that their identifiers have in BiGG, VMH, KEGG or MetaCyc, so a group may be only a fragment of its pathway.

reaction | equation | compartment | EC | gene rule | PMID
glycerol-3-phosphate transport in via proton symport | H+ [extracellular space] + Glycerol-3-phosphate [extracellular space] ⇌ H+ [cytosol] + Glycerol-3-phosphate [cytosol] | several | - | WNO_RS01070 | -
cytochrome oxidase bo3 (ubiquinol-8: 2.5 protons) | 0.5 O2 [cytosol] + 2.5 H+ [cytosol] + Ubiquinol-8 [cytosol] → H2O [cytosol] + 2.5 H+ [extracellular space] + Ubiquinone-8 [cytosol] | several | - | WNO_RS03280 or (WNO_RS02070 and WNO_RS03005) | -
Mg2+-importing ATPase | H2O [cytosol] + ATP [cytosol] + Mg [extracellular space] → ADP [cytosol] + Phosphate [cytosol] + H+ [cytosol] + Mg [cytosol] | several | 3.6.3.2, 7.2.2.m | - | -
Alanine-Sodium symporter | L-Alanine [extracellular space] + Na+ [extracellular space] ⇌ L-Alanine [cytosol] + Na+ [cytosol] | several | - | WNO_RS00390 and WNO_RS04045 and WNO_RS04050 | -
cytochrome-c oxidase (H+/e- = 2) | 0.5 O2 [cytosol] + 6 H+ [cytosol] + 2 Cytochrome c2+ [cytosol] ⇌ H2O [cytosol] + 4 H+ [extracellular space] + 2 Cytochrome c3+ [cytosol] | several | 1.9.3.1 | WNO_RS04190 and WNO_RS00200 and WNO_RS00205 | -
Biotin ABC transporter | H2O [cytosol] + ATP [cytosol] + BIOT [extracellular space] → ADP [cytosol] + Phosphate [cytosol] + H+ [cytosol] + BIOT [cytosol] | several | - | WNO_RS02980 | -
O2 transport via diffusion | O2 [extracellular space] ⇌ O2 [cytosol] | several | - | - | -
CO2 transporter via diffusion | CO2 [extracellular space] ⇌ CO2 [cytosol] | several | - | - | -
sulfate transport in via proton symport | Sulfate [extracellular space] + H+ [extracellular space] → Sulfate [cytosol] + H+ [cytosol] | several | 2.A.53.-.- | - | -
Copper transport via ABC system | H2O [cytosol] + ATP [cytosol] + Cu2+ [extracellular space] → ADP [cytosol] + Phosphate [cytosol] + Cu2+ [cytosol] + H+ [cytosol] | several | - | - | -
ammonium transport out via K+ antiport | NH3 [extracellular space] + K+ [cytosol] → NH3 [cytosol] + K+ [extracellular space] | several | - | - | -
cobalt transport in/out via permease (no H+) | Co2+ [extracellular space] → Co2+ [cytosol] | several | - | - | -
chlorideion transport out via diffusion | Cl- [extracellular space] → Cl- [cytosol] | several | - | - | -
EX_pro_L_e | L-Proline [cytosol] ⇌ L-Proline [extracellular space] | several | - | WNO_RS05205 | -
L-proline transport in via proton symport | H+ [extracellular space] + L-Proline [extracellular space] ⇌ H+ [cytosol] + L-Proline [cytosol] | several | - | WNO_RS05205 | -

Subsystem: Transport